Pentose and glucuronate interconversions in Streptococcus pyogenes MGAS10394
Subsystem of 286636.3 (emmamglass/PATHGENN), a genome-scale metabolic model of Streptococcus pyogenes MGAS10394. It holds 6 reactions and 8 genes.
The model file names no subsystems; reactions are grouped by the subsystem or pathway that their identifiers have in BiGG, VMH, KEGG or MetaCyc, so a group may be only a fragment of its pathway.
Identifiers like spz:M5005_Spy0151 are KEGG genes, often of other species, which seem to stand in for this genome's matching genes.

1. 3-dehydro-L-gulonate-6-phosphate carboxy-lyase (rxn04928_c), EC 4.1.1.85
   3-keto-L-gulonate-6-phosphate + H+ => L-Xylulose 5-phosphate + CO2  (cytosol)
   Genes: spz:M5005_Spy0151

2. Ribulose Phosphate 3 Epimerase (rxn33862_c), EC 5.-.-.-, 5.1.3.1, 5.1.3.22
   L-ribulose-5-phosphate <=> L-Xylulose 5-phosphate  (cytosol)
   Genes: spz:M5005_Spy0152 or sula:BFU36_07145

3. 2-Dehydro-3-deoxy-D-gluconate:NAD+ 5-oxidoreductase (rxn01124_c), EC 1.1.1.125, 1.1.1.127
   NAD + 2-keto-3-deoxygluconate <=> 2,5-Diketo-3-deoxy-D-gluconate + NADH + H+  (cytosol)
   Genes: saga:M5M_08075

4. GALU (rxn38117_c), EC 2.7.7.9
   UTP + Glucose-1-phosphate <=> PPi + UDP-glucose  (cytosol)
   Genes: spy:SPy_0224 or spg:SpyM3_1853

5. L-ribulose-5-phosphate 4-epimerase (rxn04082_c), EC 5.1.3.4
   L-ribulose-5-phosphate <=> D-Xylulose5-phosphate  (cytosol)
   Genes: spy:SPy_0179

6. D-xylose:NADP+ 1-oxidoreductase (rxn15188_c), EC 1.1.1.179
   beta-D-Xylose + NADP <=> D-Xylonolactone + NADPH + H+  (cytosol)
   Genes: pta:HPL003_12505